One subsystem of 21025 (SBRG/Pseudomonas_putida_GEMs), a genome-scale metabolic model of an organism or community that the file does not name: 50 reactions and 58 genes.
The model file names no subsystems; reactions are grouped by the subsystem or pathway that their identifiers have in BiGG, VMH, KEGG or MetaCyc, so a group may be only a fragment of its pathway.

1. 1 3 diaminopromane transport via ABC system periplasm
   1 3 Diaminopropane [compartment p] + ATP [cytosol] + H2O [cytosol] → 1 3 Diaminopropane [cytosol] + ADP [cytosol] + H+ [cytosol] + Phosphate [cytosol]

2. cadaverine transport via ABC system periplasm
   1,5-Diaminopentane [compartment p] + ATP [cytosol] + H2O [cytosol] → 1,5-Diaminopentane [cytosol] + ADP [cytosol] + H+ [cytosol] + Phosphate [cytosol]

3. GABA transport via ABC system periplasm
   4-Aminobutanoate [compartment p] + ATP [cytosol] + H2O [cytosol] → 4-Aminobutanoate [cytosol] + ADP [cytosol] + H+ [cytosol] + Phosphate [cytosol]
   Genes: PP_3814 and PP_3815 and PP_3816 and PP_3817

4. cis 4 Hydroxy D proline transport via ABC system
   Cis 4 Hydroxy D proline [compartment p] + ATP [cytosol] + H2O [cytosol] → Cis 4 Hydroxy D proline [cytosol] + ADP [cytosol] + H+ [cytosol] + Phosphate [cytosol]
   Genes: PP_1259

5. trans 4 Hydroxy D proline transport via ABC system
   Trans 4 Hydroxy L proline [compartment p] + ATP [cytosol] + H2O [cytosol] → Trans 4 Hydroxy L proline [cytosol] + ADP [cytosol] + H+ [cytosol] + Phosphate [cytosol]
   Genes: PP_1259

6. D amino valeric acid transport via ABC system periplasm
   5-Aminopentanoate [compartment p] + ATP [cytosol] + H2O [cytosol] → 5-Aminopentanoate [cytosol] + ADP [cytosol] + H+ [cytosol] + Phosphate [cytosol]
   Genes: PP_1137 and PP_1138 and PP_1139 and PP_1140 and PP_1141

7. L oxoproline transport via ABC system
   5-Oxoproline [compartment p] + ATP [cytosol] + H2O [cytosol] → 5-Oxoproline [cytosol] + ADP [cytosol] + H+ [cytosol] + Phosphate [cytosol]

8. agmatine transport via ABC system periplasm
   Agmatine [compartment p] + ATP [cytosol] + H2O [cytosol] → ADP [cytosol] + Agmatine [cytosol] + H+ [cytosol] + Phosphate [cytosol]

9. L Alaninylglutamate LalaLglu transport via ABC system periplasm
   L-alanine-L-glutamate [compartment p] + ATP [cytosol] + H2O [cytosol] → L-alanine-L-glutamate [cytosol] + ADP [cytosol] + H+ [cytosol] + Phosphate [cytosol]
   Genes: (PP_0882 or PP_0884 or PP_0885) and PP_0881 and PP_0880 and PP_0879 and PP_0878

10. L Alaninylhistidine Ala His transport via ABC system periplasm
   L alaninylhistidine [compartment p] + ATP [cytosol] + H2O [cytosol] → ADP [cytosol] + L alaninylhistidine [cytosol] + H+ [cytosol] + Phosphate [cytosol]
   Genes: (PP_0882 or PP_0884 or PP_0885) and PP_0881 and PP_0880 and PP_0879 and PP_0878

11. L Alaninylleucine Ala Leu transport via ABC system periplasm
   L alaninylleucine [compartment p] + ATP [cytosol] + H2O [cytosol] → ADP [cytosol] + L alaninylleucine [cytosol] + H+ [cytosol] + Phosphate [cytosol]
   Genes: (PP_0882 or PP_0884 or PP_0885) and PP_0881 and PP_0880 and PP_0879 and PP_0878

12. L Alaninylthreonine Ala thr transport via ABC system periplasm
   L alaninylthreonine [compartment p] + ATP [cytosol] + H2O [cytosol] → ADP [cytosol] + L alaninylthreonine [cytosol] + H+ [cytosol] + Phosphate [cytosol]
   Genes: (PP_0882 or PP_0884 or PP_0885) and PP_0881 and PP_0880 and PP_0879 and PP_0878

13. L Alaninyltryptophan Ala Trp transport via ABC system periplasm
   L alaninyltryptophan [compartment p] + ATP [cytosol] + H2O [cytosol] → ADP [cytosol] + L alaninyltryptophan [cytosol] + H+ [cytosol] + Phosphate [cytosol]
   Genes: (PP_0882 or PP_0884 or PP_0885) and PP_0881 and PP_0880 and PP_0879 and PP_0878

14. beta alanyl L alanine transport via ABC system periplasm
   ATP [cytosol] + Beta alanylL alanine [compartment p] + H2O [cytosol] → ADP [cytosol] + Beta alanylL alanine [cytosol] + H+ [cytosol] + Phosphate [cytosol]
   Genes: (PP_0882 or PP_0884 or PP_0885) and PP_0881 and PP_0880 and PP_0879 and PP_0878

15. beta alanyl beta alanine transport via ABC system periplasm
   ATP [cytosol] + Beta alanyl beta alanine [compartment p] + H2O [cytosol] → ADP [cytosol] + Beta alanyl beta alanine [cytosol] + H+ [cytosol] + Phosphate [cytosol]
   Genes: (PP_0882 or PP_0884 or PP_0885) and PP_0881 and PP_0880 and PP_0879 and PP_0878

16. beta alanyl L glycine transport via ABC system periplasm
   ATP [cytosol] + Beta alanylL glycine [compartment p] + H2O [cytosol] → ADP [cytosol] + Beta alanylL glycine [cytosol] + H+ [cytosol] + Phosphate [cytosol]
   Genes: (PP_0882 or PP_0884 or PP_0885) and PP_0881 and PP_0880 and PP_0879 and PP_0878

17. beta alanyl L leucine transport via ABC system periplasm
   ATP [cytosol] + Beta alanylL leucine [compartment p] + H2O [cytosol] → ADP [cytosol] + Beta alanylL leucine [cytosol] + H+ [cytosol] + Phosphate [cytosol]
   Genes: (PP_0882 or PP_0884 or PP_0885) and PP_0881 and PP_0880 and PP_0879 and PP_0878

18. beta alanyl L alanine transport via ABC system periplasm
   ATP [cytosol] + Beta Alaninamide [compartment p] + H2O [cytosol] → ADP [cytosol] + Beta Alaninamide [cytosol] + H+ [cytosol] + Phosphate [cytosol]
   Genes: (PP_0882 or PP_0884 or PP_0885) and PP_0881 and PP_0880 and PP_0879 and PP_0878 Closed in the default model.

19. Carnosine transport via ABC system periplasm
   ATP [cytosol] + L-Carnosine [compartment p] + H2O [cytosol] → ADP [cytosol] + L-Carnosine [cytosol] + H+ [cytosol] + Phosphate [cytosol]
   Genes: (PP_0882 or PP_0884 or PP_0885) and PP_0881 and PP_0880 and PP_0879 and PP_0878

20. Choline sulfate ABC transporter
   ATP [cytosol] + Choline sulfate [compartment p] + H2O [cytosol] → ADP [cytosol] + Choline sulfate [cytosol] + H+ [cytosol] + Phosphate [cytosol]
   Genes: (PP_0075 and PP_0076) or (PP_0868 and (PP_0869 or PP_0871) and PP_0870)

21. D arginine transport via ABC system periplasm
   D-Arginine [compartment p] + ATP [cytosol] + H2O [cytosol] → ADP [cytosol] + D-Arginine [cytosol] + H+ [cytosol] + Phosphate [cytosol]

22. D asparagine transport via ABC system periplasm
   D Asparagine [compartment p] + ATP [cytosol] + H2O [cytosol] → ADP [cytosol] + D Asparagine [cytosol] + H+ [cytosol] + Phosphate [cytosol]

23. 1 4 Diguanidinobutane transport via ABC system periplasm
   ATP [cytosol] + 1 4 Diguanidinobutane [compartment p] + H2O [cytosol] → ADP [cytosol] + 1 4 Diguanidinobutane [cytosol] + H+ [cytosol] + Phosphate [cytosol]

24. D leucine transport via ABC system periplasm
   ATP [cytosol] + H2O [cytosol] + D Leucine [compartment p] → ADP [cytosol] + H+ [cytosol] + D Leucine [cytosol] + Phosphate [cytosol]

25. D lysine transport via ABC system periplasm
   ATP [cytosol] + H2O [cytosol] + D-Lysine [compartment p] → ADP [cytosol] + H+ [cytosol] + D-Lysine [cytosol] + Phosphate [cytosol]
   Genes: (PP_0280 and PP_0281 and PP_0282 and PP_0283) or (PP_4483 and PP_4484 and PP_4485 and PP_4486) or (PP_3593 and PP_3594 and PP_3595 and PP_3597)

26. Glycine betaine transport via ABC system periplasm
   ATP [cytosol] + N,N-Dimethylglycine [compartment p] + H2O [cytosol] → ADP [cytosol] + N,N-Dimethylglycine [cytosol] + H+ [cytosol] + Phosphate [cytosol]
   Genes: PP_0294 and PP_0295 and PP_0296

27. dimethyl sulfone transport via ABC system periplasm
   ATP [cytosol] + Dimethyl sulfone [compartment p] + H2O [cytosol] → ADP [cytosol] + Dimethyl sulfone [cytosol] + H+ [cytosol] + Phosphate [cytosol]
   Genes: (PP_0237 and PP_0240 and PP_0239) or (PP_0233 and PP_0232 and PP_0231)

28. D Ornithine transport via ABC system periplasm
   ATP [cytosol] + H2O [cytosol] + D-Ornithine [compartment p] → ADP [cytosol] + H+ [cytosol] + D-Ornithine [cytosol] + Phosphate [cytosol]
   Genes: PP_0280 and PP_0281 and PP_0282 and PP_0283

29. D proline transport via ABC system periplasm
   ATP [cytosol] + H2O [cytosol] + D-Proline [compartment p] → ADP [cytosol] + H+ [cytosol] + Phosphate [cytosol] + D-Proline [cytosol]

30. D valine transport via ABC system periplasm
   ATP [cytosol] + H2O [cytosol] + D Valine [compartment p] → ADP [cytosol] + H+ [cytosol] + Phosphate [cytosol] + D Valine [cytosol]
   Genes: PP_4863 and PP_4864 and PP_4866 and PP_4867 and PP_4865

31. L Glycinylglutamine Gly Gln transport via ABC system periplasm
   ATP [cytosol] + L glycinylglutamine [compartment p] + H2O [cytosol] → ADP [cytosol] + L glycinylglutamine [cytosol] + H+ [cytosol] + Phosphate [cytosol]
   Genes: (PP_0882 or PP_0884 or PP_0885) and PP_0881 and PP_0880 and PP_0879 and PP_0878

32. L Glycinylglutamate Gly Glu transport via ABC system periplasm
   ATP [cytosol] + L glycinylglutamate [compartment p] + H2O [cytosol] → ADP [cytosol] + L glycinylglutamate [cytosol] + H+ [cytosol] + Phosphate [cytosol]
   Genes: (PP_0882 or PP_0884 or PP_0885) and PP_0881 and PP_0880 and PP_0879 and PP_0878

33. L Glycinilglycine Gly Gly transport via ABC system periplasm
   ATP [cytosol] + Glycylglycine [compartment p] + H2O [cytosol] → ADP [cytosol] + Glycylglycine [cytosol] + H+ [cytosol] + Phosphate [cytosol]
   Genes: (PP_0882 or PP_0884 or PP_0885) and PP_0881 and PP_0880 and PP_0879 and PP_0878

34. L Glycinylmethionine Gly Met transport via ABC system periplasm
   ATP [cytosol] + L Glycinylmethionine [compartment p] + H2O [cytosol] → ADP [cytosol] + L Glycinylmethionine [cytosol] + H+ [cytosol] + Phosphate [cytosol]
   Genes: (PP_0882 or PP_0884 or PP_0885) and PP_0881 and PP_0880 and PP_0879 and PP_0878

35. L Glycinilphenylalanin Gly Phe transport via ABC system periplasm
   ATP [cytosol] + Glycylphenylalanine [compartment p] + H2O [cytosol] → ADP [cytosol] + Glycylphenylalanine [cytosol] + H+ [cytosol] + Phosphate [cytosol]
   Genes: (PP_0882 or PP_0884 or PP_0885) and PP_0881 and PP_0880 and PP_0879 and PP_0878

36. L Glycinylserine Gly Ser transport via ABC system periplasm
   ATP [cytosol] + L glycinylserine [compartment p] + H2O [cytosol] → ADP [cytosol] + L glycinylserine [cytosol] + H+ [cytosol] + Phosphate [cytosol]
   Genes: (PP_0882 or PP_0884 or PP_0885) and PP_0881 and PP_0880 and PP_0879 and PP_0878

37. Guanidinoacetate transport via ABC system periplasm
   ATP [cytosol] + Guanidinoacetate [compartment p] + H2O [cytosol] → ADP [cytosol] + Guanidinoacetate [cytosol] + H+ [cytosol] + Phosphate [cytosol]

38. Guanidinovaleric acid transport via ABC system periplasm
   ATP [cytosol] + Delta Guanidinovaleric acid [compartment p] + H2O [cytosol] → ADP [cytosol] + Delta Guanidinovaleric acid [cytosol] + H+ [cytosol] + Phosphate [cytosol]

39. L hcys L transport via ABC system periplasm
   ATP [cytosol] + H2O [cytosol] + L-Homocysteine [compartment p] → ADP [cytosol] + H+ [cytosol] + L-Homocysteine [cytosol] + Phosphate [cytosol]

40. L Histidinylglycine His Gly transport via ABC system periplasm
   ATP [cytosol] + H2O [cytosol] + L histidinylglycine [compartment p] → ADP [cytosol] + H+ [cytosol] + L histidinylglycine [cytosol] + Phosphate [cytosol]
   Genes: (PP_0882 or PP_0884 or PP_0885) and PP_0881 and PP_0880 and PP_0879 and PP_0878

41. L Histidinylhistidine His His transport via ABC system periplasm
   ATP [cytosol] + H2O [cytosol] + L histidinylhistidine [compartment p] → ADP [cytosol] + H+ [cytosol] + L histidinylhistidine [cytosol] + Phosphate [cytosol]
   Genes: (PP_0882 or PP_0884 or PP_0885) and PP_0881 and PP_0880 and PP_0879 and PP_0878

42. L leucylleucine leuleu transport via ABC system periplasm
   ATP [cytosol] + H2O [cytosol] + Leucylleucine [compartment p] → ADP [cytosol] + H+ [cytosol] + Leucylleucine [cytosol] + Phosphate [cytosol]
   Genes: (PP_0882 or PP_0884 or PP_0885) and PP_0881 and PP_0880 and PP_0879 and PP_0878

43. mannose transport via ABC transporter
   ATP [cytosol] + H2O [cytosol] + D-Mannose [compartment p] → ADP [cytosol] + H+ [cytosol] + D-Mannose [cytosol] + Phosphate [cytosol]

44. Carbamoylputrescine transport via ABC system periplasm
   N-Carbamoylputrescine [compartment p] + ATP [cytosol] + H2O [cytosol] → N-Carbamoylputrescine [cytosol] + ADP [cytosol] + H+ [cytosol] + Phosphate [cytosol]

45. oxo arginine transport via ABC system periplasm
   2-Oxoarginine [compartment p] + ATP [cytosol] + H2O [cytosol] → 2-Oxoarginine [cytosol] + ADP [cytosol] + H+ [cytosol] + Phosphate [cytosol]

46. Phenylacetaldehyde transport via ABC system periplasm
   ATP [cytosol] + H2O [cytosol] + Phenylacetaldehyde [compartment p] → ADP [cytosol] + H+ [cytosol] + Phenylacetaldehyde [cytosol] + Phosphate [cytosol]
   Genes: PP_3466

47. Phenyl ethylamine transport via ABC system periplasm
   ATP [cytosol] + H2O [cytosol] + Phenethylamine [compartment p] → ADP [cytosol] + H+ [cytosol] + Phenethylamine [cytosol] + Phosphate [cytosol]
   Genes: PP_3466

48. phosphate transport via ABC system uptake periplasm
   ATP [cytosol] + H2O [cytosol] + Diphosphate [compartment p] → ADP [cytosol] + H+ [cytosol] + Phosphate [cytosol] + Diphosphate [cytosol]
   Genes: PP_5327 and PP_5326 and PP_5328 and PP_5329

49. siroheme transport via ABC system periplasm to cytosol
   ATP [cytosol] + H2O [cytosol] + Siroheme [compartment p] → ADP [cytosol] + H+ [cytosol] + Phosphate [cytosol] + Siroheme [cytosol]
   Genes: PP_4689 and PP_4687 and PP_4688 and PP_4686

50. pentanesulfonate transport via ABC system periplasm
   ATP [cytosol] + H2O [cytosol] + Pentanesulfonate [compartment p] → ADP [cytosol] + H+ [cytosol] + Pentanesulfonate [cytosol] + Phosphate [cytosol]
   Genes: (PP_0237 and PP_0240 and PP_0239) or (PP_0233 and PP_0232 and PP_0231)

Subsystem: Transport, ABC system